Automatically generated from KEGG database (eljungqvist/eciGEL): Glycine, serine and threonine metabolism, Cysteine and methionine metabolism, Methane metabolism
Organism: an organism or community that the file does not name
4 reactions and 2 genes.

1. 3-Phospho-D-glycerate:NAD+ 2-oxidoreductase (R01513), EC 1.1.1.95
   NAD+ + 3-Phospho-D-glycerate => NADH + H+ + 3-Phosphonooxypyruvate  (cytosol)
   Genes: IB49_03020
   Note: Included by getKEGGModelForOrganism (using HMMs)

2. 3-Phospho-D-glycerate:NAD+ 2-oxidoreductase (reversible) (R01513_REV), EC 1.1.1.95
   NADH + H+ + 3-Phosphonooxypyruvate => NAD+ + 3-Phospho-D-glycerate  (cytosol)
   Genes: IB49_03020
   Note: Included by getKEGGModelForOrganism (using HMMs)

3. 3-Phosphoserine:2-oxoglutarate aminotransferase (reversible) (R04173_REV), EC 2.6.1.52
   L-Glutamate + 3-Phosphonooxypyruvate => 2-Oxoglutarate + O-Phospho-L-serine  (cytosol)
   Genes: IB49_13520
   Note: Included by getKEGGModelForOrganism (using HMMs)

4. 3-Phosphoserine:2-oxoglutarate aminotransferase (R04173), EC 2.6.1.52
   2-Oxoglutarate + O-Phospho-L-serine => L-Glutamate + 3-Phosphonooxypyruvate  (cytosol)
   Genes: IB49_13520
   Note: Included by getKEGGModelForOrganism (using HMMs)